Pyrimidine metabolism in Longicatena caecimuris
Subsystem of 1796635.16 (emmamglass/ProbioticsAndWomensHealth), a genome-scale metabolic model of Longicatena caecimuris. It holds 61 reactions and 55 genes.
The model file names no subsystems; reactions are grouped by the subsystem or pathway that their identifiers have in BiGG, VMH, KEGG or MetaCyc, so a group may be only a fragment of its pathway.
Identifiers like erb:A4V01_14925 are KEGG genes, often of other species, which seem to stand in for this genome's matching genes.

1. OPRT, EC 2.4.2.10
   Orotidylic acid + PPi + H+ ⇌ PRPP + Orotate  (cytosol)
   Genes: erb:A4V01_14925

2. UMP diphosphorylase, EC 2.4.2.9
   Uracil + PRPP → UMP + PPi + H+  (cytosol)
   Genes: aarg:Aargi30884_25850 or erb:A4V01_03025

3. Ump Kinase, EC 2.7.4.14, 2.7.4.22, 2.7.4.4
   ATP + H+ + UMP ⇌ ADP + UDP  (cytosol)
   Genes: aarg:Aargi30884_05030 or ciu:G4D55_10230 or rus:RBI_I01656

4. ITP:uridine 5'-phosphotransferase, EC 2.7.1.48
   ITP + Uridine ⇌ H+ + IDP + UMP  (cytosol)
   Genes: ciu:G4D55_11590 or ciu:G4D55_07725

5. ITP:cytidine 5'-phosphotransferase, EC 2.7.1.48
   ITP + Cytidine ⇌ CMP + H+ + IDP  (cytosol)
   Genes: ciu:G4D55_11590 or ciu:G4D55_07725

6. dUTP:uridine 5'-phosphotransferase, EC 2.7.1.48
   Uridine + dUTP ⇌ H+ + UMP + dUDP  (cytosol)
   Genes: ciu:G4D55_11590 or ciu:G4D55_07725

7. dGTP:uridine 5'-phosphotransferase, EC 2.7.1.48
   dGTP + Uridine ⇌ H+ + UMP + dGDP  (cytosol)
   Genes: ciu:G4D55_11590 or ciu:G4D55_07725

8. GTP:uridine 5'-phosphotransferase, EC 2.7.1.48
   GTP + Uridine ⇌ GDP + H+ + UMP  (cytosol)
   Genes: ciu:G4D55_11590 or ciu:G4D55_07725

9. UTP:uridine 5'-phosphotransferase, EC 2.7.1.48
   UTP + Uridine ⇌ UDP + H+ + UMP  (cytosol)
   Genes: ciu:G4D55_11590 or ciu:G4D55_07725

10. dCTP:uridine 5'-phosphotransferase, EC 2.7.1.48
   Uridine + dCTP ⇌ H+ + UMP + dCDP  (cytosol)
   Genes: ciu:G4D55_11590 or ciu:G4D55_07725

11. dTTP:uridine 5'-phosphotransferase, EC 2.7.1.48
   Uridine + TTP ⇌ H+ + UMP + dTDP  (cytosol)
   Genes: ciu:G4D55_11590 or ciu:G4D55_07725

12. ATP:uridine 5'-phosphotransferase, EC 2.7.1.48
   ATP + Uridine ⇌ ADP + H+ + UMP  (cytosol)
   Genes: ciu:G4D55_11590 or ciu:G4D55_07725

13. dATP:uridine 5'-phosphotransferase, EC 2.7.1.48
   dATP + Uridine ⇌ H+ + UMP + dADP  (cytosol)
   Genes: ciu:G4D55_11590 or ciu:G4D55_07725

14. Rxnqt-4150, EC 3.1.3.5
   H2O + UMP → Phosphate + Uridine  (cytosol)
   Genes: aarg:Aargi30884_05360 or bih:BIP78_1623

15. Uridine:Phosphate Alpha-D-Ribosyltransferase, EC 2.4.2.2, 2.4.2.3
   Uridine + Phosphate ⇌ Uracil + Ribose 1-phosphate  (cytosol)
   Genes: hvo:HVO_2614 or ciu:G4D55_10445

16. deoxyuridine:orthophosphate 2-deoxy-D-ribosyltransferase, EC 2.4.2.1, 2.4.2.23, 2.4.2.3
   Phosphate + Deoxyuridine ⇌ Uracil + deoxyribose-1-phosphate  (cytosol)
   Genes: ciu:G4D55_05720 or hvo:HVO_2614 or aarg:Aargi30884_26290 or ciu:G4D55_10445 or ols:Olsu_1422

17. 5-ribosyluracil 5-phosphate synthetase, EC 3.2.-.-, 4.2.1.70
   Uracil + ribose-5-phosphate ⇌ Pseudouridine 5'-phosphate + H2O  (cytosol)
   Genes: eav:EH197_23080

18. Thymidine:Phosphate Deoxy-Alpha-D-Ribosyltransferase, EC 2.4.2.2, 2.4.2.4
   Phosphate + Thymidine ⇌ deoxyribose-1-phosphate + Thymine  (cytosol)
   Genes: ciu:G4D55_10445

19. 5-Methylcytosine aminohydrolase, EC 3.5.4.1
   5-Methylcytosine + H2O + H+ ⇌ Thymine + NH3  (cytosol)
   Genes: nma:NMA1129 or loki:Lokiarch_40350

20. Cytidine:orthophosphate alpha-D-ribosyltransferase, EC 2.4.2.2
   Cytosine + Ribose 1-phosphate → Phosphate + Cytidine  (cytosol)
   Genes: ciu:G4D55_10445

21. Cytidine Deaminase, EC 3.5.4.5
   Cytidine + H2O + H+ ⇌ NH3 + Uridine  (cytosol)
   Genes: ciu:G4D55_11015

22. dCTP:cytidine 5'-phosphotransferase, EC 2.7.1.48
   dCTP + Cytidine ⇌ CMP + H+ + dCDP  (cytosol)
   Genes: ciu:G4D55_11590 or ciu:G4D55_07725

23. Cytidylate Kinase, EC 2.7.4.14, 2.7.4.25
   dCMP + ATP + H+ ⇌ dCDP + ADP  (cytosol)
   Genes: aarg:Aargi30884_05030 or rus:RBI_I01656

24. 2'-Deoxycytidine diphosphate:oxidized-thioredoxin 2'-oxidoreductase, EC 1.17.4.1
   CDP + trdrd ⇌ H2O + dCDP + trdox  (cytosol)
   Genes: saf:SULAZ_0115 or ciu:G4D55_14715 or ciu:G4D55_14710

25. Dcdp Phosphotransferase, EC 2.7.4.6
   ATP + dCDP ⇌ ADP + dCTP  (cytosol)
   Genes: erb:A4V01_18695

26. Thioredoxin Reductase (Nadph), EC 1.6.4.5, 1.8.1.9
   NADPH + H+ + trdox ⇌ NADP + trdrd  (cytosol)
   Genes: erb:A4V01_20830 or bprs:CK3_07190 or ciu:G4D55_20415 or gpa:GPA_23980 or mhad:B586_16720 or len:LEP3755_57220

27. 2'-Deoxyuridine 5'-diphosphate:oxidized-thioredoxin, EC 1.17.4.1
   UDP + trdrd ⇌ H2O + dUDP + trdox  (cytosol)
   Genes: saf:SULAZ_0115 or ciu:G4D55_14715 or ciu:G4D55_14710

28. ATP:dUMP phosphotransferase, EC 2.7.4.4, 2.7.4.9
   dUMP + ATP + H+ ⇌ dUDP + ADP  (cytosol)
   Genes: ciu:G4D55_00210 or kra:Krad_0489

29. dUTP:cytidine 5'-phosphotransferase, EC 2.7.1.48
   dUTP + Cytidine ⇌ CMP + H+ + dUDP  (cytosol)
   Genes: ciu:G4D55_11590 or ciu:G4D55_07725

30. Dudp Phosphotransferase, EC 2.7.4.6
   ATP + dUDP ⇌ ADP + dUTP  (cytosol)
   Genes: erb:A4V01_18695

31. Dutp Pyrophosphatase, EC 3.6.1.19, 3.6.1.23
   dUTP + H2O → PPi + 2 H+ + dUMP  (cytosol)
   Genes: fpla:A4U99_16085 or hadh:FRZ61_49710 or ntr:B0W44_04475 or rum:CK1_18870

32. ATP:deoxyuridine 5'-phosphotransferase, EC 2.7.1.21
   Deoxyuridine + ATP ⇌ ADP + H+ + dUMP  (cytosol)
   Genes: absi:A9CBEGH2_17360

33. 5,10-Methylenetetrahydrofolate,Nadph:Dump C-Methyltransferase, EC 2.1.1.148
   5-10-Methylenetetrahydrofolate + dUMP + FADH2 ⇌ FAD + Tetrahydrofolate + dTMP  (cytosol)
   Genes: lacy:A4V08_29480

34. Thymidylate Kinase, EC 2.7.4.12, 2.7.4.13, 2.7.4.9
   dTMP + ATP + H+ ⇌ dTDP + ADP  (cytosol)
   Genes: ciu:G4D55_00210 or kra:Krad_0489

35. dTTP:cytidine 5'-phosphotransferase, EC 2.7.1.48
   TTP + Cytidine ⇌ CMP + H+ + dTDP  (cytosol)
   Genes: ciu:G4D55_11590 or ciu:G4D55_07725

36. Dtdp Phosphotransferase, EC 2.7.4.6
   ATP + dTDP ⇌ ADP + TTP  (cytosol)
   Genes: erb:A4V01_18695

37. ATP:thymidine 5'-phosphotransferase, EC 2.7.1.21
   Thymidine + ATP ⇌ dTMP + ADP + H+  (cytosol)
   Genes: absi:A9CBEGH2_17360

38. 5'-nucleotidase (dTMP), EC 3.1.3.35, 3.1.3.5
   H2O + dTMP → Phosphate + Thymidine  (cytosol)
   Genes: aarg:Aargi30884_05360 or bih:BIP78_1623

39. 5'-Nucleotidase (Dump), EC 3.1.3.5
   H2O + dUMP → Phosphate + Deoxyuridine  (cytosol)
   Genes: aarg:Aargi30884_05360 or bih:BIP78_1623

40. Deoxycytidine aminohydrolase, EC 3.5.4.14, 3.5.4.5
   Deoxycytidine + H2O + H+ ⇌ NH3 + Deoxyuridine  (cytosol)
   Genes: ciu:G4D55_11015

41. Dcmp Aminohydrolase, EC 3.5.4.12
   H2O + H+ + dCMP ⇌ NH3 + dUMP  (cytosol)
   Genes: aarg:Aargi30884_09250

42. UTP:cytidine 5'-phosphotransferase, EC 2.7.1.48
   UTP + Cytidine ⇌ UDP + CMP + H+  (cytosol)
   Genes: ciu:G4D55_11590 or ciu:G4D55_07725

43. dGTP:cytidine 5'-phosphotransferase, EC 2.7.1.48
   dGTP + Cytidine ⇌ CMP + H+ + dGDP  (cytosol)
   Genes: ciu:G4D55_11590 or ciu:G4D55_07725

44. ATP:cytidine 5'-phosphotransferase, EC 2.7.1.-, 2.7.1.213, 2.7.1.48
   ATP + Cytidine ⇌ ADP + CMP + H+  (cytosol)
   Genes: ciu:G4D55_11590 or ciu:G4D55_07725

45. GTP:cytidine 5'-phosphotransferase, EC 2.7.1.-, 2.7.1.48
   GTP + Cytidine ⇌ GDP + CMP + H+  (cytosol)
   Genes: ciu:G4D55_11590 or ciu:G4D55_07725

46. dATP:cytidine 5'-phosphotransferase, EC 2.7.1.48
   dATP + Cytidine ⇌ CMP + H+ + dADP  (cytosol)
   Genes: ciu:G4D55_11590 or ciu:G4D55_07725

47. (S)-Dihydroorotate:Nad+ Oxidoreductase, EC 1.3.1.14, 1.3.3.2
   NAD + S-Dihydroorotate ⇌ NADH + H+ + Orotate  (cytosol)
   Genes: bpum:BW16_08125 or ciu:G4D55_12080

48. CARBPSYN-RXN, EC 6.3.5.5
   H2O + 2 ATP + L-Glutamine + H2CO3 → Carbamoylphosphate + 2 ADP + Phosphate + L-Glutamate + 2 H+  (cytosol)
   Genes: absi:A9CBEGH2_10720 or ciu:G4D55_12090 or tcm:HL41_03105 or haxi:HAALTHF_04080n or ful:C4N20_00795 or ctc:CTC_01706 or crs:FQB35_00345 or erb:A4V01_14950 or aarg:Aargi30884_09510

49. ASPCARBTRANS-RXN, EC 2.1.3.2
   L-Aspartate + Carbamoylphosphate → Phosphate + H+ + N-Carbamoyl-L-aspartate  (cytosol)
   Genes: aarg:Aargi30884_09580

50. Dihydroorotase, EC 3.5.2.3
   N-Carbamoyl-L-aspartate + H+ ⇌ S-Dihydroorotate + H2O  (cytosol)
   Genes: aarg:Aargi30884_09570

51. 3-Hydroxypropionate:Nadp+ Oxidoreductase, EC 1.1.1.-, 1.1.1.298
   Hydracrylic acid + NADP ⇌ 3-Oxopropanoate + NADPH + H+  (cytosol)
   Genes: ial:IALB_0601

52. Cytidylate Kinase, EC 2.7.4.14, 2.7.4.25
   ATP + CMP + H+ ⇌ ADP + CDP  (cytosol)
   Genes: aarg:Aargi30884_05030 or rus:RBI_I01656

53. ATP:CDP phosphotransferase, EC 2.7.4.6
   ATP + CDP ⇌ ADP + CTP  (cytosol)
   Genes: erb:A4V01_18695

54. 5'-Nucleotidase (Dcmp), EC 3.1.3.-, 3.1.3.5
   H2O + dCMP → Phosphate + Deoxycytidine  (cytosol)
   Genes: aarg:Aargi30884_05360 or bih:BIP78_1623

55. Cytidine-5'-Monophosphate Phosphohydrolase, EC 3.1.3.5, 3.1.3.91
   H2O + CMP → Phosphate + Cytidine  (cytosol)
   Genes: aarg:Aargi30884_05360 or bih:BIP78_1623

56. Cytosine aminohydrolase, EC 3.5.4.1
   Cytosine + H2O + H+ → NH3 + Uracil  (cytosol)
   Genes: nma:NMA1129 or loki:Lokiarch_40350

57. ATP:UDP phosphotransferase, EC 2.7.4.6
   ATP + UDP ⇌ ADP + UTP  (cytosol)
   Genes: erb:A4V01_18695

58. CTP synthase, EC 6.3.4.2
   H2O + ATP + L-Glutamine + UTP → ADP + Phosphate + L-Glutamate + CTP + 2 H+  (cytosol)
   Genes: ciu:G4D55_10790 or hhm:BN341_18130

59. Utp:Ammonia Ligase (Adp-Forming), EC 6.3.4.2
   ATP + NH3 + UTP → ADP + Phosphate + CTP + 2 H+  (cytosol)
   Genes: ciu:G4D55_10790 or hhm:BN341_18130

60. Atp:2'-Deoxy-5-Hydroxymethylcytidine-5'-Diphosphate Phosphotransferase, EC 2.7.4.6
   2'-Deoxy-5-hydroxymethylcytidine-5'-diphosphate + ATP ⇌ 2'-Deoxy-5-hydroxymethylcytidine-5'-triphosphate + ADP  (cytosol)
   Genes: erb:A4V01_18695

61. ODCase, EC 4.1.1.23
   H+ + Orotidylic acid → CO2 + UMP  (cytosol)
   Genes: absi:A9CBEGH2_10740